# Nucleotide metabolism - Candidate division SR1 bacterium Aalborg_AAW-1
KEGG pathway srg01232
Organism: Candidate division SR1 bacterium Aalborg_AAW-1 (Prokaryotes > Bacteria > Bacteria incertae sedis > unclassified Absconditabacteria)
Genes are placed on KEGG's reference pathway by orthology. The organism may not use every step.
Only part of this genome's gene assignments is listed here.
Class: Pathway map

Deoxyribonucleotide biosynthesis, ADP/GDP/CDP/UDP => dATP/dGTP/dCTP/dUTP (module M00053, complete in this genome)
(1) ADP => dADP. dADP + Thioredoxin disulfide + H2O <=> Thioredoxin + ADP (R02017, EC 1.17.4.1). Catalysed by ribonucleoside-diphosphate reductase alpha chain: nrdZ (XF24_00531); ribonucleoside-diphosphate reductase beta chain: nrdB (XF24_00530).
(2) dADP <=> dATP. ATP + dADP <=> ADP + dATP (R01137, EC 2.7.4.6). Catalysed by nucleoside-diphosphate kinase: ndk (XF24_00645).
(3) New starting compound: GDP => dGDP. dGDP + Thioredoxin disulfide + H2O <=> GDP + Thioredoxin (R02019, EC 1.17.4.1). Catalysed by ribonucleoside-diphosphate reductase alpha chain: nrdZ; ribonucleoside-diphosphate reductase beta chain: nrdB.
(4) dGDP <=> dGTP. ATP + dGDP <=> ADP + dGTP (R01857, EC 2.7.4.6). Catalysed by nucleoside-diphosphate kinase: ndk.
(5) New starting compound: CDP => dCDP. dCDP + Thioredoxin disulfide + H2O <=> Thioredoxin + CDP (R02024, EC 1.17.4.1). Catalysed by ribonucleoside-diphosphate reductase alpha chain: nrdZ; ribonucleoside-diphosphate reductase beta chain: nrdB.
(6) dCDP <=> dCTP. ATP + dCDP <=> ADP + dCTP (R02326, EC 2.7.4.6). Catalysed by nucleoside-diphosphate kinase: ndk.
(7) New starting compound: UDP <=> dUDP. dUDP + Thioredoxin disulfide + H2O <=> Thioredoxin + UDP (R02018, EC 1.17.4.1). Catalysed by ribonucleoside-diphosphate reductase alpha chain: nrdZ; ribonucleoside-diphosphate reductase beta chain: nrdB.
(8) dUDP <=> dUTP. ATP + dUDP <=> ADP + dUTP (R02331, EC 2.7.4.6). Catalysed by nucleoside-diphosphate kinase: ndk.

Pyrimidine ribonucleotide biosynthesis, UMP => UDP/UTP,CDP/CTP (module M00052, complete in this genome)
(1) UMP <=> UDP. ATP + UMP <=> ADP + UDP (R00158, EC 2.7.4.22). Catalysed by uridylate kinase: pyrH (XF24_00853).
(2) UDP <=> UTP. ATP + UDP <=> ADP + UTP (R00156, EC 2.7.4.6). Catalysed by nucleoside-diphosphate kinase: ndk.
(3) UTP => CTP. ATP + UTP + Ammonia <=> ADP + Orthophosphate + CTP (R00571, EC 6.3.4.2). Catalysed by CTP synthase: pyrG (XF24_00379). Alternatively: ATP + UTP + L-Glutamine + H2O <=> ADP + Orthophosphate + CTP + L-Glutamate (R00573, EC 6.3.4.2). Catalysed by CTP synthase: pyrG.
(4) CTP <=> CDP. ATP + CDP <=> ADP + CTP (R00570, EC 2.7.4.6). Catalysed by nucleoside-diphosphate kinase: ndk.

Pyrimidine deoxyribonucleotide biosynthesis, UDP => dTTP (module M00938, partly present)
(1) UDP <=> dUDP. Reaction R02018 (nrdZ, nrdB), as in step 7 of module M00053.
(2) dUDP <=> dUTP. Reaction R02331 (ndk), as in step 8 of module M00053.
(3) dUTP => dUMP. Reaction R02100.
(4) dUMP => dTMP. dUMP + 5,10-Methylenetetrahydrofolate <=> Dihydrofolate + dTMP (R02101, EC 2.1.1.45). Catalysed by thymidylate synthase: thyA_1 (XF24_00973), thyA_2 (XF24_01007).
(5) dTMP => dTDP. ATP + dTMP <=> ADP + dTDP (R02094, EC 2.7.4.9). Catalysed by dTMP kinase: tmk (XF24_01009).
(6) dTDP <=> dTTP. ATP + dTDP <=> ADP + dTTP (R02093, EC 2.7.4.6). Catalysed by nucleoside-diphosphate kinase: ndk.

Adenine ribonucleotide biosynthesis, IMP => ADP,ATP (module M00049, partly present)
(1) IMP => N6-(1,2-Dicarboxyethyl)-AMP. Reaction R01135.
(2) N6-(1,2-Dicarboxyethyl)-AMP => AMP. Reaction R01083.
(3) AMP <=> ADP. ATP + AMP <=> 2 ADP (R00127, EC 2.7.4.3). Catalysed by adenylate kinase: adk_2 (XF24_00556).
(4) ADP <=> ATP. ATP + NDP <=> ADP + Nucleoside triphosphate (R00331, EC 2.7.4.6). Catalysed by nucleoside-diphosphate kinase: ndk.

Guanine ribonucleotide biosynthesis, IMP => GDP,GTP (module M00050, partly present)
(1) IMP => Xanthosine 5'-phosphate. Reaction R01130.
(2) Xanthosine 5'-phosphate => GMP. Reaction R01230 or R01231.
(3) GMP <=> GDP. ATP + GMP <=> ADP + GDP (R00332, EC 2.7.4.8). Catalysed by guanylate kinase: gmk (XF24_00316).
(4) GDP <=> GTP. ATP + GDP <=> ADP + GTP (R00330, EC 2.7.4.6). Catalysed by nucleoside-diphosphate kinase: ndk.

Further reactions
  Adenosine => Inosine. Adenosine + H2O <=> Inosine + Ammonia (R01560, EC 3.5.4.4). Catalysed by purine-nucleoside/S-methyl-5'-thioadenosine phosphorylase / adenosine deaminase: yfiH (XF24_00936).
  Inosine <=> Hypoxanthine. Inosine + Orthophosphate <=> Hypoxanthine + alpha-D-Ribose 1-phosphate (R01863, EC 2.4.2.1). Catalysed by purine-nucleoside/S-methyl-5'-thioadenosine phosphorylase / adenosine deaminase: yfiH.
  Guanosine <=> Guanine. Guanosine + Orthophosphate <=> Guanine + alpha-D-Ribose 1-phosphate (R02147, EC 2.4.2.1). Catalysed by purine-nucleoside/S-methyl-5'-thioadenosine phosphorylase / adenosine deaminase: yfiH.
  dGMP <=> dGDP. ATP + dGMP <=> ADP + dGDP (R02090, EC 2.7.4.8). Catalysed by guanylate kinase: gmk.
  Uridine => UMP. ATP + Uridine <=> ADP + UMP (R00964, EC 2.7.1.48). Catalysed by uridine kinase: udk (XF24_00661).
  Uridine => UMP. GTP + Uridine <=> GDP + UMP (R00968, EC 2.7.1.48). Catalysed by uridine kinase: udk.
  Cytidine => CMP. ATP + Cytidine <=> ADP + CMP (R00513, EC 2.7.1.48). Catalysed by uridine kinase: udk.
  CMP <=> CDP. ATP + CMP <=> ADP + CDP (R00512, EC 2.7.4.25). Catalysed by CMP/dCMP kinase: cmk (XF24_00466).
  Cytidine => CMP. GTP + Cytidine <=> GDP + CMP (R00517, EC 2.7.1.48). Catalysed by uridine kinase: udk.
  dCMP => dUMP. dCMP + H2O <=> dUMP + Ammonia (R01663, EC 3.5.4.12). Catalysed by dCMP deaminase: XF24_01010.
  dUMP => dUDP. ATP + dUMP <=> ADP + dUDP (R02098, EC 2.7.4.9). Catalysed by dTMP kinase: tmk.
  dCMP <=> dCDP. ATP + dCMP <=> ADP + dCDP (R01665, EC 2.7.4.25). Catalysed by CMP/dCMP kinase: cmk.
  Adenosine <=> Adenine. Adenosine + Orthophosphate <=> Adenine + alpha-D-Ribose 1-phosphate (R01561, EC 2.4.2.1). Catalysed by purine-nucleoside/S-methyl-5'-thioadenosine phosphorylase / adenosine deaminase: yfiH.
  dIDP <=> dITP. ATP + dIDP <=> ADP + dITP (R03530, EC 2.7.4.6). Catalysed by nucleoside-diphosphate kinase: ndk.
  IDP <=> ITP. ATP + IDP <=> ADP + ITP (R00722, EC 2.7.4.6). Catalysed by nucleoside-diphosphate kinase: ndk.
  dAMP <=> dADP. ATP + dAMP <=> ADP + dADP (R01547, EC 2.7.4.3). Catalysed by adenylate kinase: adk_2.

Modules complete in this genome
  Pyrimidine ribonucleotide biosynthesis, UMP => UDP/UTP,CDP/CTP (M00052)
  Deoxyribonucleotide biosynthesis, ADP/GDP/CDP/UDP => dATP/dGTP/dCTP/dUTP (M00053)
